m9-EX_ac_e3.33-deletion_CraContext_Model (extrevaro/e-merlin): Transport, Inner Membrane
Organism: Escherichia coli str. K-12 substr. MG1655
156 reactions and 152 genes.
The model file names no subsystems; reactions are grouped by the subsystem or pathway that their identifiers have in BiGG, VMH, KEGG or MetaCyc, so a group may be only a fragment of its pathway.

reaction | equation | compartment | EC | gene rule | PMID
5-Methylthio-D-ribose transport via proton symport (periplasm) | 5-Methylthio-D-ribose [cytosol] + H+ [cytosol] => 5-Methylthio-D-ribose [periplasm] + H+ [periplasm] | several | - | - | -
4-aminobutyrate transport in via proton symport (periplasm) | 4-Aminobutanoate [periplasm] + H+ [periplasm] => 4-Aminobutanoate [cytosol] + H+ [cytosol] | several | - | gabP [b2663] | -
Acetoacetate transport via proton symport  (periplasm) | Acetoacetate [periplasm] + H+ [periplasm] <=> Acetoacetate [cytosol] + H+ [cytosol] | several | - | atoE [b2223] | -
N-acetylneuraminate proton symport (periplasm) | N-Acetylneuraminate [periplasm] + H+ [periplasm] => N-Acetylneuraminate [cytosol] + H+ [cytosol] | several | - | nanT [b3224] | -
5-Dehydro-D-gluconate transport via proton symport, reversible (periplasm) | 5-Dehydro-D-gluconate [periplasm] + H+ [periplasm] <=> 5-Dehydro-D-gluconate [cytosol] + H+ [cytosol] | several | - | idnT [b4265] | -
O-Acetyl-L-serine export via facilitated transport | O-Acetyl-L-serine [cytosol] => O-Acetyl-L-serine [periplasm] | several | - | eamA [b1533] or eamB [b2578] | -
Acetate reversible transport via proton symport (periplasm) | Acetate [periplasm] + H+ [periplasm] <=> Acetate [cytosol] + H+ [cytosol] | several | - | - | -
Na+/Acetate symport (periplasm) | Acetate [periplasm] + Sodium [periplasm] => Acetate [cytosol] + Sodium [cytosol] | several | - | actP [b4067] | -
2-oxoglutarate reversible transport via symport (periplasm) | 2-Oxoglutarate [periplasm] + H+ [periplasm] <=> 2-Oxoglutarate [cytosol] + H+ [cytosol] | several | - | kgtP [b2587] | -
D-alanyl-D-alanine (DalaDala) transport via ABC system (periplasm) | D-Alanyl-D-alanine [periplasm] + ATP C10H12N5O13P3 [cytosol] + H2O [cytosol] => ADP C10H12N5O10P2 [cytosol] + D-Alanyl-D-alanine [cytosol] + H+ [cytosol] + Phosphate [cytosol] | several | - | (ddpF [b1483] and ddpD [b1484] and ddpC [b1485] and ddpB [b1486] and ddpA [b1487]) or (dppF [b3540] and dppD [b3541] and dppC [b3542] and dppB [b3543] and dppA [b3544]) | -
Adenosine transport in via proton symport (periplasm) | Adenosine [periplasm] + H+ [periplasm] => Adenosine [cytosol] + H+ [cytosol] | several | - | nupC [b2393] or nupG [b2964] | -
Adenosine transport in via proton symport (periplasm) | Adenosine [periplasm] + H+ [periplasm] <=> Adenosine [cytosol] + H+ [cytosol] | several | - | xapB [b2406] | -
L-alanine transport in via proton symport (periplasm) | L-Alanine [periplasm] + H+ [periplasm] => L-Alanine [cytosol] + H+ [cytosol] | several | - | cycA [b4208] | -
Allantoin transport in via proton symport (periplasm) | Allantoin [periplasm] + H+ [periplasm] <=> Allantoin [cytosol] + H+ [cytosol] | several | - | allW [b0511] | -
D-allose transport via ABC system (periplasm) | D-Allose [periplasm] + ATP C10H12N5O13P3 [cytosol] + H2O [cytosol] => ADP C10H12N5O10P2 [cytosol] + D-Allose [cytosol] + H+ [cytosol] + Phosphate [cytosol] | several | - | alsC [b4086] and alsA [b4087] and alsB [b4088] | -
Aspartate transport via proton symport (2 H) (periplasm) | L-Aspartate [periplasm] + 2 H+ [periplasm] => L-Aspartate [cytosol] + 2 H+ [cytosol] | several | - | dctA [b3528] | -
L-asparate transport via proton symport (3 H) (periplasm) | L-Aspartate [periplasm] + 3 H+ [periplasm] => L-Aspartate [cytosol] + 3 H+ [cytosol] | several | - | dcuB [b4123] or dcuA [b4138] | -
Cob(1)alamin transport via ABC system (periplasm) | ATP C10H12N5O13P3 [cytosol] + Cob(I)alamin [periplasm] + H2O [cytosol] => ADP C10H12N5O10P2 [cytosol] + Cob(I)alamin [cytosol] + H+ [cytosol] + Phosphate [cytosol] | several | 3.6.3.33 | btuF [b0158] and btuD [b1709] and btuC [b1711] | -
Beta-alanine transport in via proton symport (periplasm) | Beta-Alanine [periplasm] + H+ [periplasm] => Beta-Alanine [cytosol] + H+ [cytosol] | several | - | cycA [b4208] | -
Butanesulfonate transport via ABC system (periplasm) | ATP C10H12N5O13P3 [cytosol] + Butanesulfonate [periplasm] + H2O [cytosol] => ADP C10H12N5O10P2 [cytosol] + Butanesulfonate [cytosol] + H+ [cytosol] + Phosphate [cytosol] | several | - | (tauA [b0365] and tauB [b0366] and tauC [b0367]) or (ssuB [b0933] and ssuC [b0934] and ssuA [b0936]) | -
Choline transport via proton symport (periplasm) | Choline C5H14NO [periplasm] + H+ [periplasm] => Choline C5H14NO [cytosol] + H+ [cytosol] | several | - | betT [b0314] or yeaV [b1801] | -
Butyrate transport via proton symport, reversible (periplasm) | Butyrate (n-C4:0) [periplasm] + H+ [periplasm] <=> Butyrate (n-C4:0) [cytosol] + H+ [cytosol] | several | - | atoE [b2223] | -
CO2 transporter via diffusion (periplasm) | CO2 [periplasm] <=> CO2 [cytosol] | several | - | none (spontaneous) | -
Cyanate transport via proton symport (periplasm) | Cyanate [periplasm] + H+ [periplasm] => Cyanate [cytosol] + H+ [cytosol] | several | - | cynX [b0341] | -
L-cysteine export via facilitated transport | L-Cysteine [cytosol] => L-Cysteine [periplasm] | several | - | eamA [b1533] or eamB [b2578] | -
L-carnitine transport via ABC system (periplasm) | ATP C10H12N5O13P3 [cytosol] + L-Carnitine [periplasm] + H2O [cytosol] => ADP C10H12N5O10P2 [cytosol] + L-Carnitine [cytosol] + H+ [cytosol] + Phosphate [cytosol] | several | - | proV [b2677] and proW [b2678] and proX [b2679] | -
Carnitine/butyrobetaine antiporter (periplasm) | L-Carnitine [periplasm] + Gamma-butyrobetaine [cytosol] => L-Carnitine [cytosol] + Gamma-butyrobetaine [periplasm] | several | - | caiT [b0040] | -
Cytidine transport in via proton symport (periplasm) | Cytidine [periplasm] + H+ [periplasm] => Cytidine [cytosol] + H+ [cytosol] | several | - | nupC [b2393] or nupG [b2964] | -
Cytidine transport in via proton symport (periplasm) | Cytidine [periplasm] + H+ [periplasm] <=> Cytidine [cytosol] + H+ [cytosol] | several | - | xapB [b2406] | -
Crotonobetaine transport via ABC system (periplasm) | ATP C10H12N5O13P3 [cytosol] + Crotonobetaine [periplasm] + H2O [cytosol] => ADP C10H12N5O10P2 [cytosol] + Crotonobetaine [cytosol] + H+ [cytosol] + Phosphate [cytosol] | several | - | proV [b2677] and proW [b2678] and proX [b2679] | -
D-lactate transport via proton symport (periplasm) | H+ [periplasm] + D-Lactate [periplasm] <=> H+ [cytosol] + D-Lactate [cytosol] | several | - | glcA [b2975] or lldP [b3603] | -
Deoxyadenosine transport in via proton symport (periplasm) | Deoxyadenosine [periplasm] + H+ [periplasm] => Deoxyadenosine [cytosol] + H+ [cytosol] | several | - | nupC [b2393] or nupG [b2964] | -
D-alanine transport in via proton symport (periplasm) | D-Alanine [periplasm] + H+ [periplasm] => D-Alanine [cytosol] + H+ [cytosol] | several | - | cycA [b4208] | -
Deoxycytidine transport in via proton symport (periplasm) | Deoxycytidine [periplasm] + H+ [periplasm] => Deoxycytidine [cytosol] + H+ [cytosol] | several | - | nupC [b2393] or nupG [b2964] | -
2-dehydro-3-deoxy-D-gluconate transport via proton symport, reversible (periplasm) | 2-Dehydro-3-deoxy-D-gluconate [periplasm] + H+ [periplasm] <=> 2-Dehydro-3-deoxy-D-gluconate [cytosol] + H+ [cytosol] | several | - | kdgT [b3909] | -
Deoxyguanosine transport in via proton symport (periplasm) | Deoxyguanosine [periplasm] + H+ [periplasm] => Deoxyguanosine [cytosol] + H+ [cytosol] | several | - | nupG [b2964] | -
L-arabinose transport via ABC system (periplasm) | L-Arabinose [periplasm] + ATP C10H12N5O13P3 [cytosol] + H2O [cytosol] => ADP C10H12N5O10P2 [cytosol] + L-Arabinose [cytosol] + H+ [cytosol] + Phosphate [cytosol] | several | 3.6.3.17 | araG [b1900] and araF [b1901] and araH [b4460] | -
L-arabinose transport via proton symport (periplasm) | L-Arabinose [periplasm] + H+ [periplasm] <=> L-Arabinose [cytosol] + H+ [cytosol] | several | - | araE [b2841] | -
Arginine/ornithine antiporter (periplasm) | L-Arginine [periplasm] + Ornithine [cytosol] <=> L-Arginine [cytosol] + Ornithine [periplasm] | several | - | ydgI [b1605] | -
Putrescine/ornithine antiporter (periplasm) | Ornithine [cytosol] + Putrescine [periplasm] <=> Ornithine [periplasm] + Putrescine [cytosol] | several | - | potE [b0692] | -
D-serine transport in via proton symport (periplasm) | H+ [periplasm] + D-Serine [periplasm] => H+ [cytosol] + D-Serine [cytosol] | several | - | cycA [b4208] | -
Deoxyinosine transport in via proton symport (periplasm) | Deoxyinosine [periplasm] + H+ [periplasm] => Deoxyinosine [cytosol] + H+ [cytosol] | several | - | nupG [b2964] | -
Deoxyuridine transport in via proton symport (periplasm) | Deoxyuridine [periplasm] + H+ [periplasm] => Deoxyuridine [cytosol] + H+ [cytosol] | several | - | nupC [b2393] or nupG [b2964] | -
Ethanesulfonate transport via ABC system (periplasm) | ATP C10H12N5O13P3 [cytosol] + Ethanesulfonate [periplasm] + H2O [cytosol] => ADP C10H12N5O10P2 [cytosol] + Ethanesulfonate [cytosol] + H+ [cytosol] + Phosphate [cytosol] | several | - | ssuB [b0933] and ssuC [b0934] and ssuA [b0936] | -
Fructose-6-phosphate transport via phosphate antiport (periplasm) | D-Fructose 6-phosphate [periplasm] + 2 Phosphate [cytosol] => D-Fructose 6-phosphate [cytosol] + 2 Phosphate [periplasm] | several | - | uhpT [b3666] | -
Fructoselysine transport via proton symport (periplasm) | Fructoselysine [periplasm] + H+ [periplasm] => Fructoselysine [cytosol] + H+ [cytosol] | several | - | frlA [b3370] | -
D-fructuronate transport via proton symport, reversible (periplasm) | D-Fructuronate [periplasm] + H+ [periplasm] <=> D-Fructuronate [cytosol] + H+ [cytosol] | several | - | gntP [b4321] | -
L-fucose transport via proton symport (periplasm) | L-Fucose [periplasm] + H+ [periplasm] <=> L-Fucose [cytosol] + H+ [cytosol] | several | - | fucP [b2801] | -
Fumarate transport via proton symport (2 H) (periplasm) | Fumarate [periplasm] + 2 H+ [periplasm] => Fumarate [cytosol] + 2 H+ [cytosol] | several | - | dctA [b3528] | -
Fumarate transport via proton symport (3 H) (periplasm) | Fumarate [periplasm] + 3 H+ [periplasm] => Fumarate [cytosol] + 3 H+ [cytosol] | several | - | dcuC [b0621] or dcuB [b4123] or dcuA [b4138] | -
Sn-glycerol-3-phosphocholine transport via ABC system (periplasm) | ATP C10H12N5O13P3 [cytosol] + Sn-Glycero-3-phosphocholine [periplasm] + H2O [cytosol] => ADP C10H12N5O10P2 [cytosol] + Sn-Glycero-3-phosphocholine [cytosol] + H+ [cytosol] + Phosphate [cytosol] | several | - | ugpC [b3450] and ugpE [b3451] and ugpA [b3452] and ugpB [b3453] | -
Sn-glycerol-3-phosphoethanolamine transport via ABC system (periplasm) | ATP C10H12N5O13P3 [cytosol] + Sn-Glycero-3-phosphoethanolamine [periplasm] + H2O [cytosol] => ADP C10H12N5O10P2 [cytosol] + Sn-Glycero-3-phosphoethanolamine [cytosol] + H+ [cytosol] + Phosphate [cytosol] | several | - | ugpC [b3450] and ugpE [b3451] and ugpA [b3452] and ugpB [b3453] | -
Sn-glycerol-3-phosphoglycerol transport via ABC system (periplasm) | ATP C10H12N5O13P3 [cytosol] + Glycerophosphoglycerol [periplasm] + H2O [cytosol] => ADP C10H12N5O10P2 [cytosol] + Glycerophosphoglycerol [cytosol] + H+ [cytosol] + Phosphate [cytosol] | several | - | ugpC [b3450] and ugpE [b3451] and ugpA [b3452] and ugpB [b3453] | -
Sn-glycerol-3-phosphoethanolamine transport via ABC system (periplasm) | ATP C10H12N5O13P3 [cytosol] + Sn-Glycero-3-phospho-1-inositol [periplasm] + H2O [cytosol] => ADP C10H12N5O10P2 [cytosol] + Sn-Glycero-3-phospho-1-inositol [cytosol] + H+ [cytosol] + Phosphate [cytosol] | several | - | ugpC [b3450] and ugpE [b3451] and ugpA [b3452] and ugpB [b3453] | -
Sn-glycerol-3-phosphoserine transport via ABC system (periplasm) | ATP C10H12N5O13P3 [cytosol] + Glycerophosphoserine [periplasm] + H2O [cytosol] => ADP C10H12N5O10P2 [cytosol] + Glycerophosphoserine [cytosol] + H+ [cytosol] + Phosphate [cytosol] | several | - | ugpC [b3450] and ugpE [b3451] and ugpA [b3452] and ugpB [b3453] | -
Glucose-6-phosphate transport via phosphate antiport (periplasm) | D-Glucose 6-phosphate [periplasm] + 2 Phosphate [cytosol] => D-Glucose 6-phosphate [cytosol] + 2 Phosphate [periplasm] | several | - | uhpT [b3666] | -
D-gluconate transport via proton symport, reversible (periplasm) | D-Gluconate [periplasm] + H+ [periplasm] <=> D-Gluconate [cytosol] + H+ [cytosol] | several | - | gntT [b3415] or idnT [b4265] or gntP [b4321] or gntU [b4476] | -
L-galactonate transport via proton symport (periplasm) | L-Galactonate [periplasm] + H+ [periplasm] => L-Galactonate [cytosol] + H+ [cytosol] | several | - | lgoT [b4356] | -
D-galactonate transport via proton symport (periplasm) | D-Galactonate [periplasm] + H+ [periplasm] => D-Galactonate [cytosol] + H+ [cytosol] | several | - | dgoT [b3691] | -
D-galactarte transport via proton symport, reversible (periplasm) | D-Galactarate [periplasm] + H+ [periplasm] <=> D-Galactarate [cytosol] + H+ [cytosol] | several | - | gudP [b2789] or garP [b3127] | -
D-glucarate transport via proton symport, reversible (periplasm) | D-Glucarate [periplasm] + H+ [periplasm] <=> D-Glucarate [cytosol] + H+ [cytosol] | several | - | gudP [b2789] or garP [b3127] | -
D-glucuronate transport via proton symport, reversible (periplasm) | D-Glucuronate [periplasm] + H+ [periplasm] <=> D-Glucuronate [cytosol] + H+ [cytosol] | several | - | exuT [b3093] or kdgT [b3909] | -
D-glucose transport via ABC system (periplasm) | ATP C10H12N5O13P3 [cytosol] + D-Glucose [periplasm] + H2O [cytosol] => ADP C10H12N5O10P2 [cytosol] + D-Glucose [cytosol] + H+ [cytosol] + Phosphate [cytosol] | several | 3.6.3.17 | mglC [b2148] and mglA [b2149] and mglB [b2150] | -
D-galacturonate transport via proton symport, reversible (periplasm) | D-Galacturonate [periplasm] + H+ [periplasm] <=> D-Galacturonate [cytosol] + H+ [cytosol] | several | - | exuT [b3093] | -
D-galactose transport via ABC system (periplasm) | ATP C10H12N5O13P3 [cytosol] + D-Galactose [periplasm] + H2O [cytosol] => ADP C10H12N5O10P2 [cytosol] + D-Galactose [cytosol] + H+ [cytosol] + Phosphate [cytosol] | several | 3.6.3.17 | (mglC [b2148] and mglA [b2149] and mglB [b2150]) or (ytfQ [b4227] and ytfT [b4230] and yjfF [b4231] and ytfR [b4485]) | -
L-glutamine transport via ABC system (periplasm) | ATP C10H12N5O13P3 [cytosol] + L-Glutamine [periplasm] + H2O [cytosol] => ADP C10H12N5O10P2 [cytosol] + L-Glutamine [cytosol] + H+ [cytosol] + Phosphate [cytosol] | several | 3.6.3.21 | glnQ [b0809] and glnP [b0810] and glnH [b0811] | -
D-Glucosamine 6-phosphate transport via phosphate antiport (periplasm) | D-Glucosamine 6-phosphate [periplasm] + 2 Phosphate [cytosol] => D-Glucosamine 6-phosphate [cytosol] + 2 Phosphate [periplasm] | several | - | uhpT [b3666] | -
Na+/glutamate symport (periplasm) | L-Glutamate [periplasm] + Sodium [periplasm] => L-Glutamate [cytosol] + Sodium [cytosol] | several | - | gltS [b3653] | -
Glyceraldehyde facilitated diffusion (periplasm) | D-Glyceraldehyde [periplasm] <=> D-Glyceraldehyde [cytosol] | several | - | glpF [b3927] | -
Glycine betaine transport via proton symport (periplasm) | Glycine betaine [periplasm] + H+ [periplasm] => Glycine betaine [cytosol] + H+ [cytosol] | several | - | yeaV [b1801] or proP [b4111] | -
Sn-Glycerol 2-phosphate transport via ABC system (periplasm) | ATP C10H12N5O13P3 [cytosol] + Glycerol 2-phosphate [periplasm] + H2O [cytosol] => ADP C10H12N5O10P2 [cytosol] + Glycerol 2-phosphate [cytosol] + H+ [cytosol] + Phosphate [cytosol] | several | - | ugpC [b3450] and ugpE [b3451] and ugpA [b3452] and ugpB [b3453] | -
Sn-Glycerol 3-phosphate transport via ABC system (periplasm) | ATP C10H12N5O13P3 [cytosol] + Glycerol 3-phosphate [periplasm] + H2O [cytosol] => ADP C10H12N5O10P2 [cytosol] + Glycerol 3-phosphate [cytosol] + H+ [cytosol] + Phosphate [cytosol] | several | 3.6.3.20 | ugpC [b3450] and ugpE [b3451] and ugpA [b3452] and ugpB [b3453] | -
Glycerol-3-phosphate : phosphate antiporter (periplasm) | Glycerol 3-phosphate [periplasm] + Phosphate [cytosol] => Glycerol 3-phosphate [cytosol] + Phosphate [periplasm] | several | - | glpT [b2240] | -
D-glycerate transport via proton symport, reversible (periplasm) | (R)-Glycerate [periplasm] + H+ [periplasm] <=> (R)-Glycerate [cytosol] + H+ [cytosol] | several | - | gudP [b2789] or garP [b3127] | -
H2O transport via diffusion (periplasm) | H2O [periplasm] <=> H2O [cytosol] | several | - | aqpZ [b0875] (can also be spontaneous) | -
Glycolate transport via proton symport, reversible (periplasm) | Glycolate C2H3O3 [periplasm] + H+ [periplasm] <=> Glycolate C2H3O3 [cytosol] + H+ [cytosol] | several | - | glcA [b2975] or lldP [b3603] | -
Glycolate transport via sodium symport (periplasm) | Glycolate C2H3O3 [periplasm] + Sodium [periplasm] => Glycolate C2H3O3 [cytosol] + Sodium [cytosol] | several | - | actP [b4067] | -
Glycerol transport via channel (periplasm) | Glycerol [cytosol] <=> Glycerol [periplasm] | several | - | glpF [b3927] (can also be spontaneous) | -
Glycine transport in via proton symport (periplasm) | Glycine [periplasm] + H+ [periplasm] => Glycine [cytosol] + H+ [cytosol] | several | - | yeaV [b1801] or cycA [b4208] | -
3-hydroxycinnamic acid transport via proton symport, reversible (periplasm) | 3-hydroxycinnamic acid [periplasm] + H+ [periplasm] <=> 3-hydroxycinnamic acid [cytosol] + H+ [cytosol] | several | - | mhpT [b0353] | -
Hexanoate transport via proton symport, reversible (periplasm) | H+ [periplasm] + Hexanoate (n-C6:0) [periplasm] <=> H+ [cytosol] + Hexanoate (n-C6:0) [cytosol] | several | - | atoE [b2223] | -
Enterochelin transport (secretion) | Enterochelin [cytosol] + H+ [periplasm] => Enterochelin [periplasm] + H+ [cytosol] | several | - | entS [b0591] | -
Guanosine transport in via proton symport (periplasm) | Guanosine [periplasm] + H+ [periplasm] => Guanosine [cytosol] + H+ [cytosol] | several | - | nupG [b2964] | -
3-(3-hydroxyphenyl)propionate transport via proton symport, reversible (periplasm) | 3-(3-hydroxy-phenyl)propionate [periplasm] + H+ [periplasm] <=> 3-(3-hydroxy-phenyl)propionate [cytosol] + H+ [cytosol] | several | - | mhpT [b0353] | -
Reduced glutathione via ABC system (periplasm) | ATP C10H12N5O13P3 [cytosol] + Reduced glutathione [periplasm] + H2O [cytosol] => ADP C10H12N5O10P2 [cytosol] + Reduced glutathione [cytosol] + H+ [cytosol] + Phosphate [cytosol] | several | - | gsiA [b0829] and gsiB [b0830] and gsiC [b0831] and gsiD [b0832] | -
Isethionate transport via ABC system (periplasm) | ATP C10H12N5O13P3 [cytosol] + H2O [cytosol] + Isethionic acid [periplasm] => ADP C10H12N5O10P2 [cytosol] + H+ [cytosol] + Isethionic acid [cytosol] + Phosphate [cytosol] | several | - | (tauA [b0365] and tauB [b0366] and tauC [b0367]) or (ssuB [b0933] and ssuC [b0934] and ssuA [b0936]) | -
L-idonate transport via proton symport, reversible (periplasm) | H+ [periplasm] + L-Idonate [periplasm] <=> H+ [cytosol] + L-Idonate [cytosol] | several | 3.6.3 | idnT [b4265] | -
L-lactate reversible transport via proton symport (periplasm) | H+ [periplasm] + L-Lactate [periplasm] <=> H+ [cytosol] + L-Lactate [cytosol] | several | - | glcA [b2975] or lldP [b3603] | -
L-alanyl-D-glutamate transport in via proton symport (periplasm) | L-alanine-D-glutamate [periplasm] + H+ [periplasm] => L-alanine-D-glutamate [cytosol] + H+ [cytosol] | several | - | dtpD [b0709] or dtpA [b1634] or dtpB [b3496] or dtpC [b4130] | -
L-alanyl-L-glutamate transport in via proton symport (periplasm) | L-alanine-L-glutamate [periplasm] + H+ [periplasm] => L-alanine-L-glutamate [cytosol] + H+ [cytosol] | several | - | dtpD [b0709] or dtpA [b1634] or dtpB [b3496] or dtpC [b4130] | -
Indole transport via proton symport, reversible (periplasm) | H+ [periplasm] + Indole [periplasm] <=> H+ [cytosol] + Indole [cytosol] | several | - | mtr [b3161] | -
Na+/myo-inositol symporter (periplasm) | Myo-Inositol [periplasm] + Sodium [periplasm] => Myo-Inositol [cytosol] + Sodium [cytosol] | several | - | yidK [b3679] | -
Inosine transport in via proton symport (periplasm) | H+ [periplasm] + Inosine [periplasm] => H+ [cytosol] + Inosine [cytosol] | several | - | nupG [b2964] | -
Inosine transport in via proton symport (periplasm) | H+ [periplasm] + Inosine [periplasm] <=> H+ [cytosol] + Inosine [cytosol] | several | - | xapB [b2406] | -
L-Lyxose transport via proton symport (periplasm) | H+ [periplasm] + L-Lyxose [periplasm] => H+ [cytosol] + L-Lyxose [cytosol] | several | - | rhaT [b3907] | -
D-Malate transport via proton symport (2 H) (periplasm) | 2 H+ [periplasm] + D-Malate [periplasm] => 2 H+ [cytosol] + D-Malate [cytosol] | several | - | dctA [b3528] | -
Melibiose transport in via symport (periplasm) | H+ [periplasm] + Melibiose C12H22O11 [periplasm] => H+ [cytosol] + Melibiose C12H22O11 [cytosol] | several | - | melB [b4120] | -
Methanol reversible transport via diffusion (periplasm) | Methanol [periplasm] <=> Methanol [cytosol] | several | - | none (spontaneous) | -
Malate transport via proton symport (2 H) (periplasm) | 2 H+ [periplasm] + L-Malate [periplasm] => 2 H+ [cytosol] + L-Malate [cytosol] | several | - | dctA [b3528] | -
Malate transport via proton symport (3 H) (periplasm) | 3 H+ [periplasm] + L-Malate [periplasm] => 3 H+ [cytosol] + L-Malate [cytosol] | several | - | dcuB [b4123] or dcuA [b4138] | -
Mannose-6-phosphate transport via phosphate antiport (periplasm) | D-Mannose 6-phosphate [periplasm] + 2 Phosphate [cytosol] => D-Mannose 6-phosphate [cytosol] + 2 Phosphate [periplasm] | several | - | uhpT [b3666] | -
Manganese (Mn+2) transport in via proton symport (periplasm) | H+ [periplasm] + Manganese [periplasm] => H+ [cytosol] + Manganese [cytosol] | several | - | mntH [b2392] | -
Methanesulfonate transport via ABC system (periplasm) | ATP C10H12N5O13P3 [cytosol] + H2O [cytosol] + Methanesulfonate [periplasm] => ADP C10H12N5O10P2 [cytosol] + H+ [cytosol] + Methanesulfonate [cytosol] + Phosphate [cytosol] | several | - | ssuB [b0933] and ssuC [b0934] and ssuA [b0936] | -
Orotate transport via proton symport (2 H) (periplasm) | 2 H+ [periplasm] + Orotate C5H3N2O4 [periplasm] => 2 H+ [cytosol] + Orotate C5H3N2O4 [cytosol] | several | - | dctA [b3528] | -
Phosphatidylglycerol transport via ABC system (n-C16:0, periplasm) | ATP C10H12N5O13P3 [cytosol] + H2O [cytosol] + Phosphatidylglycerol (dihexadecanoyl, n-C16:0) [cytosol] => ADP C10H12N5O10P2 [cytosol] + H+ [cytosol] + Phosphatidylglycerol (dihexadecanoyl, n-C16:0) [periplasm] + Phosphate [cytosol] | several | - | msbA [b0914] | -
Phosphatidylglycerol transport via ABC system (n-C16:1, periplasm) | ATP C10H12N5O13P3 [cytosol] + H2O [cytosol] + Phosphatidylglycerol (dihexadec-9-enoyl, n-C16:1) [cytosol] => ADP C10H12N5O10P2 [cytosol] + H+ [cytosol] + Phosphatidylglycerol (dihexadec-9-enoyl, n-C16:1) [periplasm] + Phosphate [cytosol] | several | - | msbA [b0914] | -
Phosphatidylethanolamine transport via ABC system (n-C16:0, periplasm) | ATP C10H12N5O13P3 [cytosol] + H2O [cytosol] + Phosphatidylethanolamine (dihexadecanoyl, n-C16:0) [cytosol] => ADP C10H12N5O10P2 [cytosol] + H+ [cytosol] + Phosphatidylethanolamine (dihexadecanoyl, n-C16:0) [periplasm] + Phosphate [cytosol] | several | - | msbA [b0914] | -
Phosphatidylethanolamine transport via ABC system (n-C16:1, periplasm) | ATP C10H12N5O13P3 [cytosol] + H2O [cytosol] + Phosphatidylethanolamine (dihexadec-9enoyl, n-C16:1) [cytosol] => ADP C10H12N5O10P2 [cytosol] + H+ [cytosol] + Phosphatidylethanolamine (dihexadec-9enoyl, n-C16:1) [periplasm] + Phosphate [cytosol] | several | - | msbA [b0914] | -
Phosphatidylglycerol transport via ABC system (n-C18:1, periplasm) | ATP C10H12N5O13P3 [cytosol] + H2O [cytosol] + Phosphatidylglycerol (dioctadec-11-enoyl, n-C18:1) [cytosol] => ADP C10H12N5O10P2 [cytosol] + H+ [cytosol] + Phosphatidylglycerol (dioctadec-11-enoyl, n-C18:1) [periplasm] + Phosphate [cytosol] | several | - | msbA [b0914] | -
Phosphatidylethanolamine transport via ABC system (n-C18:1, periplasm) | ATP C10H12N5O13P3 [cytosol] + H2O [cytosol] + Phosphatidylethanolamine (dioctadec-11-enoyl, n-C18:1) [cytosol] => ADP C10H12N5O10P2 [cytosol] + H+ [cytosol] + Phosphatidylethanolamine (dioctadec-11-enoyl, n-C18:1) [periplasm] + Phosphate [cytosol] | several | - | msbA [b0914] | -
Protoheme transport via ABC system (periplasm) | ATP C10H12N5O13P3 [cytosol] + H2O [cytosol] + Protoheme C34H30FeN4O4 [cytosol] => ADP C10H12N5O10P2 [cytosol] + H+ [cytosol] + Protoheme C34H30FeN4O4 [periplasm] + Phosphate [cytosol] | several | 3.6.3.41 | ccmE [b2197] and ccmD [b2198] and ccmC [b2199] and ccmB [b2200] and ccmA [b2201] | -
Na+/Propionate symporter (periplasm) | Sodium [periplasm] + Propionate (n-C3:0) [periplasm] => Sodium [cytosol] + Propionate (n-C3:0) [cytosol] | several | - | putP [b1015] | -
3-phenylpropionate transport via proton symport, reversible (periplasm) | H+ [periplasm] + Phenylpropanoate [periplasm] <=> H+ [cytosol] + Phenylpropanoate [cytosol] | several | - | hcaT [b2536] | -
L-proline transport via ABC system (periplasm) | ATP C10H12N5O13P3 [cytosol] + H2O [cytosol] + L-Proline [periplasm] => ADP C10H12N5O10P2 [cytosol] + H+ [cytosol] + Phosphate [cytosol] + L-Proline [cytosol] | several | - | proV [b2677] and proW [b2678] and proX [b2679] | -
Na+/Proline-L symporter (periplasm) | Sodium [periplasm] + L-Proline [periplasm] => Sodium [cytosol] + L-Proline [cytosol] | several | - | putP [b1015] | -
Psicoselysine transport via proton symport (periplasm) | H+ [periplasm] + Psicoselysine [periplasm] => H+ [cytosol] + Psicoselysine [cytosol] | several | - | frlA [b3370] | -
L-serine reversible transport via proton symport (periplasm) | H+ [periplasm] + L-Serine [periplasm] <=> H+ [cytosol] + L-Serine [cytosol] | several | - | sdaC [b2796] or tdcC [b3116] | -
L-serine via sodium symport (periplasm) | Sodium [periplasm] + L-Serine [periplasm] => Sodium [cytosol] + L-Serine [cytosol] | several | - | sstT [b3089] | -
Putrescine transport via ABC system (periplasm) | ATP C10H12N5O13P3 [cytosol] + H2O [cytosol] + Putrescine [periplasm] => ADP C10H12N5O10P2 [cytosol] + H+ [cytosol] + Phosphate [cytosol] + Putrescine [cytosol] | several | 3.6.3.31 | (potF [b0854] and potG [b0855] and potH [b0856] and potI [b0857]) or (potD [b1123] and potC [b1124] and potB [b1125] and potA [b1126]) or (ydcS [b1440] and ydcT [b1441] and ydcU [b1442] and ydcV [b1443]) | -
Putrescine transport in via proton symport | H+ [periplasm] + Putrescine [periplasm] => H+ [cytosol] + Putrescine [cytosol] | several | - | potE [b0692] or puuP [b1296] | -
Shikimate transport in via proton symport (periplasm) | H+ [periplasm] + Shikimate [periplasm] => H+ [cytosol] + Shikimate [cytosol] | several | - | shiA [b1981] | -
Spermidine transport via ABC system (periplasm) | ATP C10H12N5O13P3 [cytosol] + H2O [cytosol] + Spermidine [periplasm] => ADP C10H12N5O10P2 [cytosol] + H+ [cytosol] + Phosphate [cytosol] + Spermidine [cytosol] | several | 3.6.3.31 | (potD [b1123] and potC [b1124] and potB [b1125] and potA [b1126]) or (ydcS [b1440] and ydcT [b1441] and ydcU [b1442] and ydcV [b1443]) | -
L-threonine reversible transport via proton symport (periplasm) | H+ [periplasm] + L-Threonine [periplasm] <=> H+ [cytosol] + L-Threonine [cytosol] | several | - | tdcC [b3116] | -
L-threonine  via sodium symport (periplasm) | Sodium [periplasm] + L-Threonine [periplasm] => Sodium [cytosol] + L-Threonine [cytosol] | several | - | sstT [b3089] | -
Sulfoacetate transport via ABC system (periplasm) | ATP C10H12N5O13P3 [cytosol] + H2O [cytosol] + Sulfoacetate [periplasm] => ADP C10H12N5O10P2 [cytosol] + H+ [cytosol] + Phosphate [cytosol] + Sulfoacetate [cytosol] | several | - | ssuB [b0933] and ssuC [b0934] and ssuA [b0936] | -
D-tartrate transport via proton symport (3 H) (periplasm) | 3 H+ [periplasm] + D-tartrate [periplasm] => 3 H+ [cytosol] + D-tartrate [cytosol] | several | - | dcuB [b4123] | -
Taurine transport via ABC system (periplasm) | ATP C10H12N5O13P3 [cytosol] + H2O [cytosol] + Taurine C2H7NO3S [periplasm] => ADP C10H12N5O10P2 [cytosol] + H+ [cytosol] + Phosphate [cytosol] + Taurine C2H7NO3S [cytosol] | several | 3.6.3.36 | tauA [b0365] and tauB [b0366] and tauC [b0367] | -
Thymidine transport in via proton symport (periplasm) | H+ [periplasm] + Thymidine C10H14N2O5 [periplasm] => H+ [cytosol] + Thymidine C10H14N2O5 [cytosol] | several | - | nupC [b2393] or nupG [b2964] | -
Thymidine transport in via proton symport (periplasm) | H+ [periplasm] + Thymidine C10H14N2O5 [periplasm] <=> H+ [cytosol] + Thymidine C10H14N2O5 [cytosol] | several | - | xapB [b2406] | -
L-tryptophan reversible transport via proton symport (periplasm) | H+ [periplasm] + L-Tryptophan [periplasm] <=> H+ [cytosol] + L-Tryptophan [cytosol] | several | - | aroP [b0112] or yddG [b1473] or mtr [b3161] or tnaB [b3709] | -
L-tyrosine reversible transport via proton symport (periplasm) | H+ [periplasm] + L-Tyrosine [periplasm] <=> H+ [cytosol] + L-Tyrosine [cytosol] | several | - | aroP [b0112] or pheP [b0576] or yddG [b1473] or tyrP [b1907] | -
Uridine transport in via proton symport (periplasm) | H+ [periplasm] + Uridine [periplasm] => H+ [cytosol] + Uridine [cytosol] | several | - | nupC [b2393] or nupG [b2964] | -
Uridine transport in via proton symport (periplasm) | H+ [periplasm] + Uridine [periplasm] <=> H+ [cytosol] + Uridine [cytosol] | several | - | xapB [b2406] | -
Xanthine transport in via proton symport (periplasm) | H+ [periplasm] + Xanthine [periplasm] => H+ [cytosol] + Xanthine [cytosol] | several | - | xanQ [b2882] or xanP [b3654] | -
Xanthosine transport via proton symport (periplasm) | H+ [periplasm] + Xanthosine [periplasm] <=> H+ [cytosol] + Xanthosine [cytosol] | several | - | xapB [b2406] | -
D-ribose transport via ABC system (periplasm) | ATP C10H12N5O13P3 [cytosol] + H2O [cytosol] + D-Ribose [periplasm] => ADP C10H12N5O10P2 [cytosol] + H+ [cytosol] + Phosphate [cytosol] + D-Ribose [cytosol] | several | 3.6.3.17 | (alsC [b4086] and alsA [b4087] and alsB [b4088]) or (rbsD [b3748] and rbsA [b3749] and rbsC [b3750] and rbsB [b3751]) or (ytfQ [b4227] and ytfT [b4230] and yjfF [b4231] and ytfR [b4485]) | -
L-xylulose transport in via proton symport (periplasm) | H+ [periplasm] + L-Xylulose [periplasm] => H+ [cytosol] + L-Xylulose [cytosol] | several | - | yiaM [b3577] and yiaN [b3578] and yiaO [b3579] | -
D-xylose transport via ABC system (periplasm) | ATP C10H12N5O13P3 [cytosol] + H2O [cytosol] + D-Xylose [periplasm] => ADP C10H12N5O10P2 [cytosol] + H+ [cytosol] + Phosphate [cytosol] + D-Xylose [cytosol] | several | - | xylF [b3566] and xylG [b3567] and xylH [b3568] | -
D-xylose transport in via proton symport (periplasm) | H+ [periplasm] + D-Xylose [periplasm] => H+ [cytosol] + D-Xylose [cytosol] | several | - | xylE [b4031] | -
L-rhamnose transport via proton symport (periplasm) | H+ [periplasm] + L-Rhamnose [periplasm] => H+ [cytosol] + L-Rhamnose [cytosol] | several | - | rhaT [b3907] | -
Uracil transport in via proton symport (periplasm) | H+ [periplasm] + Uracil [periplasm] <=> H+ [cytosol] + Uracil [cytosol] | several | - | rutG [b1006] | -
Urea transport via facilitate diffusion (periplasm) | Urea CH4N2O [periplasm] <=> Urea CH4N2O [cytosol] | several | - | glpF [b3927] | -
Citrate transport via succinate antiport (periplasm) | Citrate [periplasm] + Succinate [cytosol] => Citrate [cytosol] + Succinate [periplasm] | several | - | citT [b0612] | -
Succinate transport via proton symport (2 H) (periplasm) | 2 H+ [periplasm] + Succinate [periplasm] => 2 H+ [cytosol] + Succinate [cytosol] | several | - | dctA [b3528] | -
Succinate:aspartate antiporter (periplasm) | L-Aspartate [periplasm] + Succinate [cytosol] => L-Aspartate [cytosol] + Succinate [periplasm] | several | - | dcuC [b0621] or dcuB [b4123] or dcuA [b4138] | - Closed in the default model.
Succintate transport via proton symport (3 H) (periplasm) | 3 H+ [periplasm] + Succinate [periplasm] => 3 H+ [cytosol] + Succinate [cytosol] | several | - | dcuB [b4123] or dcuA [b4138] | -
Succinate:fumarate antiporter (periplasm) | Fumarate [periplasm] + Succinate [cytosol] => Fumarate [cytosol] + Succinate [periplasm] | several | - | dcuC [b0621] or dcuB [b4123] or dcuA [b4138] | - Closed in the default model.
Tartrate/succinate antiporter (periplasm) | Succinate [cytosol] + L-tartrate [periplasm] <=> Succinate [periplasm] + L-tartrate [cytosol] | several | - | ttdT [b3063] | -
Succinate:malate antiporter (periplasm) | L-Malate [periplasm] + Succinate [cytosol] => L-Malate [cytosol] + Succinate [periplasm] | several | - | dcuC [b0621] or dcuB [b4123] or dcuA [b4138] | - Closed in the default model.
Succinate:D-tartrate antiporter (periplasm) | Succinate [cytosol] + D-tartrate [periplasm] => Succinate [periplasm] + D-tartrate [cytosol] | several | - | dcuB [b4123] | - Closed in the default model.
D-carnitine transport via ABC system (periplasm) | ATP C10H12N5O13P3 [cytosol] + D-Carnitine [periplasm] + H2O [cytosol] => ADP C10H12N5O10P2 [cytosol] + D-Carnitine [cytosol] + H+ [cytosol] + Phosphate [cytosol] | several | - | proV [b2677] and proW [b2678] and proX [b2679] | -
L-carnitine/D-carnitine antiporter (periplasm) | D-Carnitine [cytosol] + L-Carnitine [periplasm] => D-Carnitine [periplasm] + L-Carnitine [cytosol] | several | - | caiT [b0040] | -
Formate transport via proton symport (uptake only, periplasm) | Formate [periplasm] + H+ [periplasm] => Formate [cytosol] + H+ [cytosol] | several | - | focA [b0904] or focB [b2492] | -
Formate transport via diffusion (cytoplasm to periplasm) | Formate [cytosol] => Formate [periplasm] | several | - | focA [b0904] or focB [b2492] | -
Lactose transport via proton aniport (periplasm) | H+ [periplasm] + Lactose C12H22O11 [cytosol] => H+ [cytosol] + Lactose C12H22O11 [periplasm] | several | - | setA [b0070] or ydeA [b1528] or setB [b2170] | -
Lactose transport via proton symport (periplasm) | H+ [periplasm] + Lactose C12H22O11 [periplasm] <=> H+ [cytosol] + Lactose C12H22O11 [cytosol] | several | - | lacY [b0343] | -